One subsystem of KBase model GCF_001685465.1, a genome-scale metabolic model of Vibrio scophthalmi: 21 reactions and 27 genes.
The model file names no subsystems; reactions are grouped by the subsystem or pathway that their identifiers have in BiGG, VMH, KEGG or MetaCyc, so a group may be only a fragment of its pathway.

reaction | equation | compartment | EC | gene rule | PMID
ATP:oxaloacetate carboxy-lyase (transphosphorylating;phosphoenolpyruvate-forming) | ATP + Oxaloacetate => ADP + CO2 + Phosphoenolpyruvate | cytosol | 4.1.1.49 | VSVS12_RS01425 | -
ATP:pyruvate 2-O-phosphotransferase | ATP + Pyruvate <=> ADP + Phosphoenolpyruvate + H+ | cytosol | 2.7.1.40 | VSVS12_RS13960 and VSVS12_RS18120 | -
2-phospho-D-glycerate hydro-lyase (phosphoenolpyruvate-forming) | 2-Phospho-D-glycerate <=> H2O + Phosphoenolpyruvate | cytosol | 4.2.1.11 | VSVS12_RS13025 | -
Salicin 6-phosphate glucohydrolase | H2O + Salicin-6P => beta-D-Glucose 6-phosphate + Saligenin | cytosol | 3.2.1.86 | VSVS12_RS15245 and VSVS12_RS13280 | -
beta-D-Glucose 6-phosphate ketol-isomerase | beta-D-Glucose 6-phosphate <=> D-fructose-6-phosphate | cytosol | 5.3.1.9 | VSVS12_RS14165 | -
alpha-D-Glucose 6-phosphate ketol-isomerase | D-glucose-6-phosphate <=> beta-D-Glucose 6-phosphate | cytosol | 5.1.3.15, 5.3.1.9 | VSVS12_RS14165 | -
glycogen synthase (ADPGlc) | ADPglucose + glycogen(n-1) <=> ADP + Glycogen | cytosol | 2.4.1.21 | VSVS12_RS10790 | -
Arbutin 6-phosphate glucohydrolase | H2O + Arbutin-6P => Quinol + beta-D-Glucose 6-phosphate | cytosol | 3.2.1.86 | VSVS12_RS15245 and VSVS12_RS13280 | -
2-Phospho-D-glycerate 2,3-phosphomutase | 2-Phospho-D-glycerate <=> 3-Phosphoglycerate | cytosol | 5.4.2.1, 5.4.2.11, 5.4.2.12 | VSVS12_RS14410 | -
ATP:3-phospho-D-glycerate 1-phosphotransferase | ATP + 3-Phosphoglycerate <=> ADP + 1,3-Bisphospho-D-glycerate | cytosol | 2.7.2.3 | VSVS12_RS13990 | -
D-Glyceraldehyde-3-phosphate:NAD+ oxidoreductase(phosphorylating) | NAD + Phosphate + Glyceraldehyde3-phosphate <=> NADH + H+ + 1,3-Bisphospho-D-glycerate | cytosol | 1.2.1.12, 1.2.1.59 | VSVS12_RS10880 and VSVS12_RS00140 | -
3-Phospho-D-glyceroyl phosphate phosphohydrolase | H2O + 1,3-Bisphospho-D-glycerate => Phosphate + H+ + 3-Phosphoglycerate | cytosol | 3.6.1.7 | VSVS12_RS08115 | -
D-Glyceraldehyde-3-phosphate:NADP+ oxidoreductase(phosphorylating) | NADPH + H+ + 1,3-Bisphospho-D-glycerate => NADP + Phosphate + Glyceraldehyde3-phosphate | cytosol | 1.2.1.13, 1.2.1.59 | VSVS12_RS17320 | -
D-glyceraldehyde-3-phosphate aldose-ketose-isomerase | Glyceraldehyde3-phosphate <=> Glycerone-phosphate | cytosol | 5.3.1.1 | VSVS12_RS14530 | -
Ethanol:NAD+ oxidoreductase | NAD + Ethanol <=> NADH + H+ + Acetaldehyde | cytosol | 1.1.1.1, 1.1.1.71 | VSVS12_RS15580 and VSVS12_RS16435 and VSVS12_RS05545 | -
Acetaldehyde:NAD+ oxidoreductase | H2O + NAD + Acetaldehyde => NADH + Acetate + 2 H+ | cytosol | 1.2.1.3, 1.2.1.5 | VSVS12_RS16825 | -
Acetate:CoA ligase (AMP-forming) | ATP + CoA + Acetate <=> PPi + AMP + Acetyl-CoA + H+ | cytosol | 6.2.1.1 | VSVS12_RS14665 | -
acetyl-CoA:enzyme N6-(dihydrolipoyl)lysine S-acetyltransferase | Acetyl-CoA + Dihydrolipoamide <=> CoA + S-Acetyldihydrolipoamide | cytosol | 2.3.1.12 | VSVS12_RS03330 | -
2-(alpha-Hydroxyethyl)thiamine diphosphate:lipoamide | Lipoamide + 2-Hydroxyethyl-ThPP <=> TPP + S-Acetyldihydrolipoamide | cytosol | 1.2.4.1 | VSVS12_RS03325 | -
pyruvate:thiamin diphosphate acetaldehydetransferase (decarboxylating) | Pyruvate + TPP + H+ => CO2 + 2-Hydroxyethyl-ThPP | cytosol | 1.2.4.1, 2.2.1.6, 4.1.1.1 | (VSVS12_RS13185 and VSVS12_RS13180 and VSVS12_RS01130 and VSVS12_RS01125) or VSVS12_RS03325 | -
alpha-D-Glucose 1-phosphate 1,6-phosphomutase | Glucose-1-phosphate <=> D-glucose-6-phosphate | cytosol | 5.4.2.2, 5.4.2.5 | VSVS12_RS11715 | -

Genes: VSVS12_RS01425, VSVS12_RS03325, VSVS12_RS13960, VSVS12_RS18120, VSVS12_RS15245, VSVS12_RS13280, VSVS12_RS10880, VSVS12_RS00140, VSVS12_RS16825, VSVS12_RS14165, VSVS12_RS14530, VSVS12_RS10790, VSVS12_RS03330, VSVS12_RS13990, VSVS12_RS14410, VSVS12_RS08115, VSVS12_RS15580, VSVS12_RS16435, VSVS12_RS05545, VSVS12_RS13185, VSVS12_RS13180, VSVS12_RS01130, VSVS12_RS01125, VSVS12_RS13025, VSVS12_RS14665, VSVS12_RS17320, VSVS12_RS11715

Subsystem: Glycolysis / Gluconeogenesis